Pathway: Folate biosynthesis - Aeromonas hydrophila subsp. hydrophila AL09-71
KEGG pathway ahr00790
Organism: Aeromonas hydrophila subsp. hydrophila AL09-71 (Prokaryotes > Bacteria > other Gammaproteobacteria > Aeromonas)
The steps and any description are KEGG's general ones. This genome's genes are matched to them by orthology.
Class: Metabolism > Metabolism of cofactors and vitamins

Tetrahydrofolate biosynthesis, GTP => THF (module M00126, complete in this genome):
1. GTP => Formamidopyrimidine nucleoside triphosphate. GTP + H2O <=> Formamidopyrimidine nucleoside triphosphate (R00428, EC 3.5.4.16). Catalysed by GTP cyclohydrolase IA: folE (V428_09080).
2. Formamidopyrimidine nucleoside triphosphate => 2,5-Diaminopyrimidine nucleoside triphosphate. Formamidopyrimidine nucleoside triphosphate + H2O <=> 2,5-Diaminopyrimidine nucleoside triphosphate + Formate (R05046, EC 3.5.4.16). Catalysed by GTP cyclohydrolase IA: folE.
3. 2,5-Diaminopyrimidine nucleoside triphosphate <=> 2,5-Diamino-6-(5'-triphosphoryl-3',4'-trihydroxy-2'-oxopentyl)-amino-4-oxopyrimidine (R05048, EC 3.5.4.16). Catalysed by GTP cyclohydrolase IA: folE.
4. 2,5-Diamino-6-(5'-triphosphoryl-3',4'-trihydroxy-2'-oxopentyl)-amino-4-oxopyrimidine => 7,8-Dihydroneopterin 3'-triphosphate. 7,8-Dihydroneopterin 3'-triphosphate + H2O <=> 2,5-Diamino-6-(5'-triphosphoryl-3',4'-trihydroxy-2'-oxopentyl)-amino-4-oxopyrimidine (R04639, EC 3.5.4.16). Catalysed by GTP cyclohydrolase IA: folE.
5. 7,8-Dihydroneopterin 3'-triphosphate => Dihydroneopterin phosphate. 7,8-Dihydroneopterin 3'-triphosphate + H2O <=> Dihydroneopterin phosphate + Diphosphate (R04638, EC 3.6.1.67). Catalysed by dihydroneopterin triphosphate diphosphatase: V428_10900.
6. Dihydroneopterin phosphate => 7,8-Dihydroneopterin. Reaction R04621. No gene is listed for this step.
  Alternative to steps 5-6: 7,8-Dihydroneopterin 3'-triphosphate => 7,8-Dihydroneopterin. 7,8-Dihydroneopterin 3'-triphosphate + 3 H2O <=> 7,8-Dihydroneopterin + 3 Orthophosphate (R04620, EC 3.1.3.1). Catalysed by alkaline phosphatase: V428_15570, V428_15575.
7. 7,8-Dihydroneopterin => 6-(Hydroxymethyl)-7,8-dihydropterin. 7,8-Dihydroneopterin <=> Glycolaldehyde + 6-(Hydroxymethyl)-7,8-dihydropterin (R03504, EC 4.1.2.25). Catalysed by 7,8-dihydroneopterin aldolase/epimerase/oxygenase: V428_21260.
8. 6-(Hydroxymethyl)-7,8-dihydropterin => 6-Hydroxymethyl-7,8-dihydropterin diphosphate. ATP + 6-(Hydroxymethyl)-7,8-dihydropterin <=> AMP + 6-Hydroxymethyl-7,8-dihydropterin diphosphate (R03503, EC 2.7.6.3). Catalysed by 2-amino-4-hydroxy-6-hydroxymethyldihydropteridine diphosphokinase: V428_19465, V428_21265, V428_22365.
9. From the product of step 7: 6-(Hydroxymethyl)-7,8-dihydropterin => Dihydropteroate. 6-(Hydroxymethyl)-7,8-dihydropterin + 4-Aminobenzoate <=> Dihydropteroate + H2O (R03066, EC 2.5.1.15). Catalysed by dihydropteroate synthase: folP (V428_18360).
10. From the product of step 8: 6-Hydroxymethyl-7,8-dihydropterin diphosphate => Dihydropteroate. 6-Hydroxymethyl-7,8-dihydropterin diphosphate + 4-Aminobenzoate <=> Diphosphate + Dihydropteroate (R03067, EC 2.5.1.15). Catalysed by dihydropteroate synthase: folP.
11. Dihydropteroate => Dihydrofolate. ATP + Dihydropteroate + L-Glutamate <=> ADP + Orthophosphate + Dihydrofolate (R02237, EC 6.3.2.12, 6.3.2.17). Catalysed by dihydrofolate synthase / folylpolyglutamate synthase: V428_14690.
12. Dihydrofolate <=> Tetrahydrofolate. Tetrahydrofolate + NAD+ <=> Dihydrofolate + NADH + H+ (R00936, EC 1.5.1.3). Catalysed by dihydrofolate reductase: V428_18695; dihydromonapterin reductase / dihydrofolate reductase: V428_22370. Alternatively: Tetrahydrofolate + NADP+ <=> Dihydrofolate + NADPH + H+ (R00939, EC 1.5.1.3). Catalysed by dihydrofolate reductase: V428_18695; dihydromonapterin reductase / dihydrofolate reductase: V428_22370.

Molybdenum cofactor biosynthesis, GTP => molybdenum cofactor (module M00880, complete in this genome):
1. GTP => (8S)-3',8-Cyclo-7,8-dihydroguanosine 5'-triphosphate. GTP + S-Adenosyl-L-methionine + Reduced acceptor <=> (8S)-3',8-Cyclo-7,8-dihydroguanosine 5'-triphosphate + 5'-Deoxyadenosine + L-Methionine + Acceptor (R09394, EC 4.1.99.22). Catalysed by GTP 3',8-cyclase: moaA (V428_08985).
2. (8S)-3',8-Cyclo-7,8-dihydroguanosine 5'-triphosphate => Precursor Z. (8S)-3',8-Cyclo-7,8-dihydroguanosine 5'-triphosphate + H2O <=> Precursor Z + Diphosphate (R11372, EC 4.6.1.17). Catalysed by cyclic pyranopterin monophosphate synthase: moaC (V428_09035).
3. Precursor Z => Molybdopterin. Precursor Z + 2 Thiocarboxy-[sulfur-carrier protein] <=> Molybdopterin + 2 Sulfur-carrier protein (R09395, EC 2.8.1.12). Catalysed by molybdopterin synthase catalytic subunit: V428_09045.
4. Molybdopterin => Adenylated molybdopterin. ATP + Molybdopterin <=> Diphosphate + Adenylated molybdopterin (R09726, EC 2.7.7.75). Catalysed by molybdopterin adenylyltransferase: V428_18715.
5. Adenylated molybdopterin => Molybdoenzyme molybdenum cofactor. Adenylated molybdopterin + Molybdate <=> Molybdoenzyme molybdenum cofactor + AMP + H2O (R09735, EC 2.10.1.1). Catalysed by molybdopterin molybdotransferase: V428_09075, V428_17165.

PreQ1 biosynthesis, GTP => 7-Aminomethyl-7-deazaguanine (module M00988, partly present):
1. GTP => Formamidopyrimidine nucleoside triphosphate. Reaction R00428 (folE), as in step 1 of module M00126.
2. Formamidopyrimidine nucleoside triphosphate => 2,5-Diaminopyrimidine nucleoside triphosphate. Reaction R05046 (folE), as in step 2 of module M00126.
3. 2,5-Diaminopyrimidine nucleoside triphosphate => 2,5-Diamino-6-(5'-triphosphoryl-3',4'-trihydroxy-2'-oxopentyl)-amino-4-oxopyrimidine. Reaction R05048 (folE), as in step 3 of module M00126.
4. 2,5-Diamino-6-(5'-triphosphoryl-3',4'-trihydroxy-2'-oxopentyl)-amino-4-oxopyrimidine => 7,8-Dihydroneopterin 3'-triphosphate. Reaction R04639 (folE), as in step 4 of module M00126.
5. 7,8-Dihydroneopterin 3'-triphosphate => 6-Carboxy-5,6,7,8-tetrahydropterin. Reaction R09959. No gene is listed for this step.
6. 6-Carboxy-5,6,7,8-tetrahydropterin => 7-Carboxy-7-carbaguanine. 6-Carboxy-5,6,7,8-tetrahydropterin <=> 7-Carboxy-7-carbaguanine + Ammonia (R10002, EC 4.3.99.3). Catalysed by 7-carboxy-7-deazaguanine synthase: V428_05975, V428_10245.
7. 7-Carboxy-7-carbaguanine => 7-Cyano-7-carbaguanine. 2 ATP + Ammonia + 7-Carboxy-7-carbaguanine <=> 2 AMP + 2 Diphosphate + 7-Cyano-7-carbaguanine (R09978, EC 6.3.4.20). Catalysed by 7-cyano-7-deazaguanine synthase: V428_05970, V428_10240.
8. 7-Cyano-7-carbaguanine => 7-Aminomethyl-7-carbaguanine. 7-Aminomethyl-7-carbaguanine + 2 NADP+ <=> 7-Cyano-7-carbaguanine + 2 NADPH + 2 H+ (R07605, EC 1.7.1.13). Catalysed by 7-cyano-7-deazaguanine reductase: queF (V428_06385).

Further reactions:
  GTP => 2,5-Diamino-6-(5-phospho-D-ribosylamino)pyrimidin-4(3H)-one. GTP + 4 H2O <=> Formate + 2,5-Diamino-6-(5-phospho-D-ribosylamino)pyrimidin-4(3H)-one + 2 Orthophosphate (R00425, EC 3.5.4.25). Catalysed by GTP cyclohydrolase II: V428_10195; 3,4-dihydroxy 2-butanone 4-phosphate synthase / GTP cyclohydrolase II: V428_18460.
  7,8-Dihydroneopterin => 7,8-Dihydroxanthopterin. 7,8-Dihydroneopterin + Oxygen <=> 7,8-Dihydroxanthopterin + Formate + Glycolaldehyde (R11037, EC 1.13.11.81). Catalysed by 7,8-dihydroneopterin aldolase/epimerase/oxygenase: V428_21260.
  7,8-Dihydroneopterin <=> 7,8-Dihydromonapterin (R11073, EC 5.1.99.8). Catalysed by 7,8-dihydroneopterin aldolase/epimerase/oxygenase: V428_21260.
  7,8-Dihydromonapterin => 5,6,7,8-Tetrahydromonapterin. 5,6,7,8-Tetrahydromonapterin + NADP+ <=> 7,8-Dihydromonapterin + NADPH + H+ (R11019, EC 1.5.1.50). Catalysed by dihydromonapterin reductase / dihydrofolate reductase: V428_22370.
  4-(beta-D-Ribofuranosyl)aniline 5'-phosphate + 6-Hydroxymethyl-7,8-dihydropterin diphosphate => N-[(7,8-Dihydropterin-6-yl)methyl]-4-(beta-D-ribofuranosyl)aniline 5'-phosphate. 6-Hydroxymethyl-7,8-dihydropterin diphosphate + 4-(beta-D-Ribofuranosyl)aniline 5'-phosphate <=> N-[(7,8-Dihydropterin-6-yl)methyl]-4-(beta-D-ribofuranosyl)aniline 5'-phosphate + Diphosphate (R10339, EC 2.5.1.105). Catalysed by 7,8-dihydropterin-6-yl-methyl-4-(beta-D-ribofuranosyl)aminobenzene 5'-phosphate synthase: V428_22400.
  Dihydrofolate <=> Folate. Dihydrofolate + NAD+ <=> Folate + NADH + H+ (R02235, EC 1.5.1.3). Catalysed by dihydrofolate reductase: V428_18695.
  Folate => Tetrahydrofolate. Tetrahydrofolate + 2 NAD+ <=> Folate + 2 NADH + 2 H+ (R00937, EC 1.5.1.3). Catalysed by dihydrofolate reductase: V428_18695.
  Tetrahydrofolate <=> THF-L-glutamate. ATP + Tetrahydrofolate + L-Glutamate <=> ADP + Orthophosphate + THF-L-glutamate (R00942, EC 6.3.2.17). Catalysed by dihydrofolate synthase / folylpolyglutamate synthase: V428_14690.
  Folate => Tetrahydrofolate. Tetrahydrofolate + 2 NADP+ <=> Folate + 2 NADPH + 2 H+ (R00940, EC 1.5.1.3). Catalysed by dihydrofolate reductase: V428_18695.
  Dihydrofolate <=> Folate. Dihydrofolate + NADP+ <=> Folate + NADPH + H+ (R02236, EC 1.5.1.3). Catalysed by dihydrofolate reductase: V428_18695.
  Tetrahydrobiopterin => 4a-Hydroxytetrahydrobiopterin. L-Phenylalanine + Tetrahydrobiopterin + Oxygen <=> L-Tyrosine + 4a-Hydroxytetrahydrobiopterin (R07211, EC 1.14.16.1). Catalysed by phenylalanine-4-hydroxylase: phhA (V428_10490).
  4a-Hydroxytetrahydrobiopterin => Dihydrobiopterin. 4a-Hydroxytetrahydrobiopterin <=> Dihydrobiopterin + H2O (R04734, EC 4.2.1.96). Catalysed by 4a-hydroxytetrahydrobiopterin dehydratase: V428_10495.
  7,8-Dihydrobiopterin => Tetrahydrobiopterin. Tetrahydrobiopterin + NADP+ <=> 7,8-Dihydrobiopterin + NADPH + H+ (R11765, EC 1.5.1.3). Catalysed by dihydrofolate reductase: V428_18695.
  Molybdoenzyme molybdenum cofactor => Cytidylyl molybdenum cofactor. Molybdoenzyme molybdenum cofactor + CTP <=> Cytidylyl molybdenum cofactor + Diphosphate (R11582, EC 2.7.7.76). Catalysed by molybdenum cofactor cytidylyltransferase: V428_12555.
  Chorismate => 4-Amino-4-deoxychorismate. Chorismate + L-Glutamine <=> 4-Amino-4-deoxychorismate + L-Glutamate (R01716, EC 2.6.1.85). Catalysed by para-aminobenzoate synthetase component II: V428_17710; para-aminobenzoate synthetase component I: pabB (V428_11085).
  4-Amino-4-deoxychorismate => 4-Aminobenzoate. 4-Amino-4-deoxychorismate <=> 4-Aminobenzoate + Pyruvate (R05553, EC 4.1.3.38). Catalysed by 4-amino-4-deoxychorismate lyase: V428_12015.
  THF-polyglutamate <=> THF-polyglutamate. ATP + THF-polyglutamate(n) + L-Glutamate <=> ADP + Orthophosphate + THF-polyglutamate(n+1) (R04241, EC 6.3.2.17). Catalysed by dihydrofolate synthase / folylpolyglutamate synthase: V428_14690.

Other genes on the map:
  V428_09030: molybdopterin biosynthesis protein
  V428_17160: molybdopterin-guanine dinucleotide biosynthesis protein

Modules complete in this genome:
  Tetrahydrofolate biosynthesis, GTP => THF (M00126)
  Molybdenum cofactor biosynthesis, GTP => molybdenum cofactor (M00880)
